# Pinene, camphor and geraniol degradation - Legionella pneumophila 2300/99 Alcoy (serogroup 1)
KEGG pathway lpa00907
Organism: Legionella pneumophila 2300/99 Alcoy (serogroup 1) (Prokaryotes > Bacteria > other Gammaproteobacteria > Legionella)
Derived from the reference map by orthology, which does not show that the pathway is active here.
Class: Metabolism > Metabolism of terpenoids and polyketides

[Reactions]
* 3-Hydroxy-3-(4-methylpent-3-en-1-yl)glutaryl-CoA => 7-Methyl-3-oxo-6-octenoyl-CoA. 3-Hydroxy-3-(4-methylpent-3-en-1-yl)glutaryl-CoA <=> 7-Methyl-3-oxo-6-octenoyl-CoA + Acetate (R08090, EC 4.1.3.4). Catalysed by hydroxymethylglutaryl-CoA lyase: leuA (lpa_02643).
* 7-Methyl-3-oxo-6-octenoyl-CoA => 5-Methylhex-4-enoyl-CoA. 7-Methyl-3-oxo-6-octenoyl-CoA + CoA <=> 5-Methylhex-4-enoyl-CoA + Acetyl-CoA (R08091, EC 2.3.1.16). Catalysed by acetyl-CoA acyltransferase: lpa_01997.
* (2E)-5-Methylhexa-2,4-dienoyl-CoA => 3-Hydroxy-5-methylhex-4-enoyl-CoA. (2E)-5-Methylhexa-2,4-dienoyl-CoA + H2O <=> 3-Hydroxy-5-methylhex-4-enoyl-CoA (R08093, EC 4.2.1.17). Catalysed by 3-hydroxyacyl-CoA dehydrogenase / enoyl-CoA hydratase / 3-hydroxybutyryl-CoA epimerase: yfcX (lpa_02315).
* 3-Hydroxy-5-methylhex-4-enoyl-CoA => 5-Methyl-3-oxo-4-hexenoyl-CoA. 3-Hydroxy-5-methylhex-4-enoyl-CoA + NAD+ <=> 5-Methyl-3-oxo-4-hexenoyl-CoA + NADH + H+ (R08094, EC 1.1.1.35). Catalysed by 3-hydroxyacyl-CoA dehydrogenase / enoyl-CoA hydratase / 3-hydroxybutyryl-CoA epimerase: yfcX.
* 5-Methyl-3-oxo-4-hexenoyl-CoA => 3-Methylcrotonyl-CoA. 5-Methyl-3-oxo-4-hexenoyl-CoA + CoA <=> 3-Methylcrotonyl-CoA + Acetyl-CoA (R08095, EC 2.3.1.16). Catalysed by acetyl-CoA acyltransferase: lpa_01997.
* cis-2-Methyl-5-isopropylhexa-2,5-dienoyl-CoA => 3-Hydroxy-2,6-dimethyl-5-methylene-heptanoyl-CoA. cis-2-Methyl-5-isopropylhexa-2,5-dienoyl-CoA + H2O <=> 3-Hydroxy-2,6-dimethyl-5-methylene-heptanoyl-CoA (R06411, EC 4.2.1.17). Catalysed by 3-hydroxyacyl-CoA dehydrogenase / enoyl-CoA hydratase / 3-hydroxybutyryl-CoA epimerase: yfcX.
* trans-2-Methyl-5-isopropylhexa-2,5-dienoyl-CoA => 3-Hydroxy-2,6-dimethyl-5-methylene-heptanoyl-CoA. trans-2-Methyl-5-isopropylhexa-2,5-dienoyl-CoA + H2O <=> 3-Hydroxy-2,6-dimethyl-5-methylene-heptanoyl-CoA (R06412, EC 4.2.1.17). Catalysed by 3-hydroxyacyl-CoA dehydrogenase / enoyl-CoA hydratase / 3-hydroxybutyryl-CoA epimerase: yfcX.
* Links (R)-(+)-Citronellal and Citronellate. (R)-(+)-Citronellal + NAD+ + H2O <=> Citronellate + NADH + H+ (R08087, EC 1.2.1.-). Catalysed by citronellol/citronellal dehydrogenase: lpa_02034.
* Links (S)-(-)-Citronellal and Citronellate. (S)-(-)-Citronellal + NAD+ + H2O <=> Citronellate + NADH + H+ (R08096, EC 1.2.1.-). Catalysed by citronellol/citronellal dehydrogenase: lpa_02034.
* Links beta-Citronellol and (R)-(+)-Citronellal. beta-Citronellol + NAD+ <=> (R)-(+)-Citronellal + NADH + H+ (R10125, EC 1.1.1.-). Catalysed by citronellol/citronellal dehydrogenase: lpa_02034.
* Links (-)-Citronellol and (S)-(-)-Citronellal. (-)-Citronellol + NAD+ <=> (S)-(-)-Citronellal + NADH + H+ (R10126, EC 1.1.1.-). Catalysed by citronellol/citronellal dehydrogenase: lpa_02034.
